Transport, Inner Membrane in an organism or community that the file does not name (part 2 of 2)
Subsystem of E. coli iJR904 (bioasp/meneco-pp), a genome-scale metabolic model of an organism or community that the file does not name. It holds 231 reactions.
The model file names no subsystems; reactions are grouped by the subsystem or pathway that their identifiers have in BiGG, VMH, KEGG or MetaCyc, so a group may be only a fragment of its pathway.

123. H2s transport (periplasm)
   Hydrogen sulfide [cytosol] => Hydrogen sulfide [periplasm]

124. Hydrogen transport diffusion (periplasm)
   Hydrogen [periplasm] <=> Hydrogen [cytosol]

125. 3-hydroxycinnamic acid transport via proton symport, reversible (periplasm)
   3-hydroxycinnamic acid [periplasm] + H+ [periplasm] <=> H+ [cytosol] + 3-hydroxycinnamic acid [cytosol]

126. Hexanoate transport via proton symport, reversible (periplasm)
   H+ [periplasm] + Hexanoate (n-C6:0) [periplasm] <=> Hexanoate (n-C6:0) [cytosol] + H+ [cytosol]

127. L-homoserineserine efflux via proton symport
   hom-L [cytosol] + H+ [periplasm] => H+ [cytosol] + hom-L [periplasm]

128. 3-(3-hydroxyphenyl)propionate transport via proton symport, reversible (periplasm)
   3-(3-hydroxy-phenyl)propionate [periplasm] + H+ [periplasm] <=> H+ [cytosol] + 3-(3-hydroxy-phenyl)propionate [cytosol]

129. L-isoleucine transport via ABC system (periplasm)
   ATP C10H12N5O13P3 [cytosol] + H2O [cytosol] + ile-L [periplasm] => ADP C10H12N5O10P2 [cytosol] + H+ [cytosol] + Phosphate [cytosol] + ile-L [cytosol]

130. L-isoleucine reversible transport via proton symport (periplasm)
   H+ [periplasm] + ile-L [periplasm] <=> H+ [cytosol] + ile-L [cytosol]

131. Indole transport via proton symport, reversible (periplasm)
   H+ [periplasm] + Indole [periplasm] <=> Indole [cytosol] + H+ [cytosol]

132. Na+/myo-inositol symporter (periplasm)
   Myo-Inositol [periplasm] + Sodium [periplasm] => Sodium [cytosol] + Myo-Inositol [cytosol]

133. Inosine transport in via proton symport (periplasm)
   H+ [periplasm] + Inosine [periplasm] => H+ [cytosol] + Inosine [cytosol]

134. KDO(2)-lipid IV A transport via ABC system (periplasm)
   ATP C10H12N5O13P3 [cytosol] + H2O [cytosol] + KDO(2)-lipid IV(A) [cytosol] => ADP C10H12N5O10P2 [cytosol] + H+ [cytosol] + Phosphate [cytosol] + KDO(2)-lipid IV(A) [periplasm]

135. L-alanyl-D-glutamate transport in via proton symport (periplasm)
   L-alanine-D-glutamate [periplasm] + H+ [periplasm] => H+ [cytosol] + L-alanine-D-glutamate [cytosol]

136. L-leucine transport via ABC system (periplasm)
   ATP C10H12N5O13P3 [cytosol] + H2O [cytosol] + leu-L [periplasm] => leu-L [cytosol] + ADP C10H12N5O10P2 [cytosol] + H+ [cytosol] + Phosphate [cytosol]

137. L-leucine reversible transport via proton symport (periplasm)
   H+ [periplasm] + leu-L [periplasm] <=> leu-L [cytosol] + H+ [cytosol]

138. Lipoate transport via proton symport (periplasm)
   H+ [periplasm] + Lipoate [periplasm] => H+ [cytosol] + Lipoate [cytosol]

139. L-Lyxose transport via proton symport (periplasm)
   H+ [periplasm] + lyx-L [periplasm] => H+ [cytosol] + lyx-L [cytosol]

140. Maltopentaose transport via ABC system (periplasm)
   ATP C10H12N5O13P3 [cytosol] + H2O [cytosol] + Maltopentaose [periplasm] => ADP C10H12N5O10P2 [cytosol] + H+ [cytosol] + Phosphate [cytosol] + Maltopentaose [cytosol]

141. Maltotriose transport via ABC system (periplasm), EC 3.6.3
   ATP C10H12N5O13P3 [cytosol] + H2O [cytosol] + Maltotriose C18H32O16 [periplasm] => ADP C10H12N5O10P2 [cytosol] + Maltotriose C18H32O16 [cytosol] + H+ [cytosol] + Phosphate [cytosol]

142. Maltose transport via ABC system (periplasm), EC 3.6.3.19
   ATP C10H12N5O13P3 [cytosol] + H2O [cytosol] + Maltose C12H22O11 [periplasm] => ADP C10H12N5O10P2 [cytosol] + H+ [cytosol] + Phosphate [cytosol] + Maltose C12H22O11 [cytosol]

143. Maltose transport via PEP:Pyr PTS (periplasm)
   Phosphoenolpyruvate [cytosol] + Maltose C12H22O11 [periplasm] => Pyruvate [cytosol] + Maltose 6'-phosphate [cytosol]

144. Malate transport via proton symport (3 H) (periplasm)
   3 H+ [periplasm] + mal-L [periplasm] => 3 H+ [cytosol] + mal-L [cytosol]

145. Mannose-6-phosphate transport via phosphate antiport (periplasm)
   2 Phosphate [cytosol] + D-Mannose 6-phosphate [periplasm] => D-Mannose 6-phosphate [cytosol] + 2 Phosphate [periplasm]

146. 2-O-alpha-mannosyl-D-glycerate transport via PEP:Pyr PTS (periplasm)
   Phosphoenolpyruvate [cytosol] + 2(alpha-D-Mannosyl)-D-glycerate [periplasm] => Pyruvate [cytosol] + 2(alpha-D-Mannosyl-6-phosphate)-D-glycerate [cytosol]

147. D-mannose transport via PEP:Pyr PTS (periplasm)
   Phosphoenolpyruvate [cytosol] + D-Mannose [periplasm] => Pyruvate [cytosol] + D-Mannose 6-phosphate [cytosol]

148. Melibiose transport in via symport (periplasm)
   H+ [periplasm] + Melibiose C12H22O11 [periplasm] => H+ [cytosol] + Melibiose C12H22O11 [cytosol]

149. Methanol reversible transport via diffusion (periplasm)
   Methanol [periplasm] <=> Methanol [cytosol]

150. D-methionine transport via ABC system (periplasm)
   ATP C10H12N5O13P3 [cytosol] + H2O [cytosol] + met-D [periplasm] => ADP C10H12N5O10P2 [cytosol] + H+ [cytosol] + Phosphate [cytosol] + met-D [cytosol]

151. L-methionine S-oxide transport via ABC system (periplasm)
   ATP C10H12N5O13P3 [cytosol] + H2O [cytosol] + metsox-S-L [periplasm] => ADP C10H12N5O10P2 [cytosol] + H+ [cytosol] + metsox-S-L [cytosol] + Phosphate [cytosol]

152. L-methionine R-oxide transport via ABC system (periplasm)
   ATP C10H12N5O13P3 [cytosol] + H2O [cytosol] + metsox-R-L [periplasm] => metsox-R-L [cytosol] + ADP C10H12N5O10P2 [cytosol] + H+ [cytosol] + Phosphate [cytosol]

153. L-methionine transport via ABC system (periplasm)
   ATP C10H12N5O13P3 [cytosol] + H2O [cytosol] + met-L [periplasm] => ADP C10H12N5O10P2 [cytosol] + H+ [cytosol] + Phosphate [cytosol] + met-L [cytosol]

154. Manganese (Mn+2) transport in via proton symport (periplasm)
   H+ [periplasm] + Manganese [periplasm] => H+ [cytosol] + Manganese [cytosol]

155. Nicotinic acid uptake (periplasm)
   Nicotinate [periplasm] => Nicotinate [cytosol]

156. Orotate transport via proton symport (2 H) (periplasm)
   2 H+ [periplasm] + Orotate C5H3N2O4 [periplasm] => 2 H+ [cytosol] + Orotate C5H3N2O4 [cytosol]

157. Phosphatidate transport via ABC system (n-C14:0, periplasm)
   ATP C10H12N5O13P3 [cytosol] + H2O [cytosol] + 1,2-ditetradecanoyl-sn-glycerol 3-phosphate [cytosol] => 1,2-ditetradecanoyl-sn-glycerol 3-phosphate [periplasm] + ADP C10H12N5O10P2 [cytosol] + H+ [cytosol] + Phosphate [cytosol]

158. Phosphatidate transport via ABC system (n-C14:1, periplasm)
   ATP C10H12N5O13P3 [cytosol] + H2O [cytosol] + 1,2-ditetradec-7-enoyl-sn-glycerol 3-phosphate [cytosol] => ADP C10H12N5O10P2 [cytosol] + H+ [cytosol] + 1,2-ditetradec-7-enoyl-sn-glycerol 3-phosphate [periplasm] + Phosphate [cytosol]

159. Phosphatidate transport via ABC system (n-C16:0, periplasm)
   ATP C10H12N5O13P3 [cytosol] + H2O [cytosol] + 1,2-dihexadecanoyl-sn-glycerol 3-phosphate [cytosol] => ADP C10H12N5O10P2 [cytosol] + H+ [cytosol] + Phosphate [cytosol] + 1,2-dihexadecanoyl-sn-glycerol 3-phosphate [periplasm]

160. Phosphatidate transport via ABC system (n-C18:0, periplasm)
   ATP C10H12N5O13P3 [cytosol] + H2O [cytosol] + 1,2-dioctadecanoyl-sn-glycerol 3-phosphate [cytosol] => ADP C10H12N5O10P2 [cytosol] + H+ [cytosol] + 1,2-dioctadecanoyl-sn-glycerol 3-phosphate [periplasm] + Phosphate [cytosol]

161. Phenylacetaldehyde reversible transport via proton symport (periplasm)
   H+ [periplasm] + Phenylacetaldehyde [periplasm] <=> H+ [cytosol] + Phenylacetaldehyde [cytosol]

162. Phosphatidylethanolamine transport via ABC system (n-C14:0, periplasm)
   ATP C10H12N5O13P3 [cytosol] + H2O [cytosol] + Phosphatidylethanolamine (ditetradecanoyl, n-C14:0) [cytosol] => ADP C10H12N5O10P2 [cytosol] + H+ [cytosol] + Phosphatidylethanolamine (ditetradecanoyl, n-C14:0) [periplasm] + Phosphate [cytosol]

163. Phosphatidylethanolamine transport via ABC system (n-C14:1, periplasm)
   ATP C10H12N5O13P3 [cytosol] + H2O [cytosol] + Phosphatidylethanolamine (ditetradec-7-enoyl, n-C14:1) [cytosol] => ADP C10H12N5O10P2 [cytosol] + H+ [cytosol] + Phosphate [cytosol] + Phosphatidylethanolamine (ditetradec-7-enoyl, n-C14:1) [periplasm]

164. Phosphatidylethanolamine transport via ABC system (n-C16:0, periplasm)
   ATP C10H12N5O13P3 [cytosol] + H2O [cytosol] + Phosphatidylethanolamine (dihexadecanoyl, n-C16:0) [cytosol] => ADP C10H12N5O10P2 [cytosol] + H+ [cytosol] + Phosphate [cytosol] + Phosphatidylethanolamine (dihexadecanoyl, n-C16:0) [periplasm]

165. Phosphatidylethanolamine transport via ABC system (n-C16:1, periplasm)
   ATP C10H12N5O13P3 [cytosol] + H2O [cytosol] + Phosphatidylethanolamine (dihexadec-9enoyl, n-C16:1) [cytosol] => ADP C10H12N5O10P2 [cytosol] + H+ [cytosol] + Phosphatidylethanolamine (dihexadec-9enoyl, n-C16:1) [periplasm] + Phosphate [cytosol]

166. Phosphatidylethanolamine transport via ABC system (n-C18:0, periplasm)
   ATP C10H12N5O13P3 [cytosol] + H2O [cytosol] + Phosphatidylethanolamine (dioctadecanoyl, n-C18:0) [cytosol] => Phosphatidylethanolamine (dioctadecanoyl, n-C18:0) [periplasm] + ADP C10H12N5O10P2 [cytosol] + H+ [cytosol] + Phosphate [cytosol]

167. Phosphatidylethanolamine transport via ABC system (n-C18:1, periplasm)
   ATP C10H12N5O13P3 [cytosol] + H2O [cytosol] + Phosphatidylethanolamine (dioctadec-11-enoyl, n-C18:1) [cytosol] => ADP C10H12N5O10P2 [cytosol] + H+ [cytosol] + Phosphatidylethanolamine (dioctadec-11-enoyl, n-C18:1) [periplasm] + Phosphate [cytosol]

168. Phosphatidylglycerol transport via ABC system (n-C12:0, periplasm)
   ATP C10H12N5O13P3 [cytosol] + H2O [cytosol] + Phosphatidylglycerol (didodecanoyl, n-C12:0) [cytosol] => ADP C10H12N5O10P2 [cytosol] + H+ [cytosol] + Phosphatidylglycerol (didodecanoyl, n-C12:0) [periplasm] + Phosphate [cytosol]

169. Phosphatidylglycerol transport via ABC system (n-C14:0, periplasm)
   ATP C10H12N5O13P3 [cytosol] + H2O [cytosol] + Phosphatidylglycerol (ditetradecanoyl, n-C14:0) [cytosol] => Phosphatidylglycerol (ditetradecanoyl, n-C14:0) [periplasm] + ADP C10H12N5O10P2 [cytosol] + H+ [cytosol] + Phosphate [cytosol]

170. Phosphatidylglycerol transport via ABC system (n-C14:1, periplasm)
   ATP C10H12N5O13P3 [cytosol] + H2O [cytosol] + Phosphatidylglycerol (ditetradec-7-enoyl, n-C14:1) [cytosol] => ADP C10H12N5O10P2 [cytosol] + Phosphatidylglycerol (ditetradec-7-enoyl, n-C14:1) [periplasm] + H+ [cytosol] + Phosphate [cytosol]

171. Phosphatidylglycerol transport via ABC system (n-C16:1, periplasm)
   ATP C10H12N5O13P3 [cytosol] + H2O [cytosol] + Phosphatidylglycerol (dihexadec-9-enoyl, n-C16:1) [cytosol] => Phosphatidylglycerol (dihexadec-9-enoyl, n-C16:1) [periplasm] + ADP C10H12N5O10P2 [cytosol] + H+ [cytosol] + Phosphate [cytosol]

172. Phosphatidylglycerol transport via ABC system (n-C18:0, periplasm)
   ATP C10H12N5O13P3 [cytosol] + H2O [cytosol] + Phosphatidylglycerol (dioctadecanoyl, n-C18:0) [cytosol] => ADP C10H12N5O10P2 [cytosol] + H+ [cytosol] + Phosphatidylglycerol (dioctadecanoyl, n-C18:0) [periplasm] + Phosphate [cytosol]

173. Phosphatidylglycerol transport via ABC system (n-C18:1, periplasm)
   ATP C10H12N5O13P3 [cytosol] + H2O [cytosol] + Phosphatidylglycerol (dioctadec-11-enoyl, n-C18:1) [cytosol] => ADP C10H12N5O10P2 [cytosol] + Phosphatidylglycerol (dioctadec-11-enoyl, n-C18:1) [periplasm] + H+ [cytosol] + Phosphate [cytosol]

174. Phosphatidylglycerophosphate transport via ABC system (n-C12:0, periplasm)
   ATP C10H12N5O13P3 [cytosol] + H2O [cytosol] + Phosphatidylglycerophosphate (didodecanoyl, n-C12:0) [cytosol] => Phosphatidylglycerophosphate (didodecanoyl, n-C12:0) [periplasm] + ADP C10H12N5O10P2 [cytosol] + H+ [cytosol] + Phosphate [cytosol]

175. Phosphatidylglycerophosphate transport via ABC system (n-C14:1, periplasm)
   ATP C10H12N5O13P3 [cytosol] + H2O [cytosol] + Phosphatidylglycerophosphate (ditetradec-7-enoyl, n-C14:1) [cytosol] => Phosphatidylglycerophosphate (ditetradec-7-enoyl, n-C14:1) [periplasm] + ADP C10H12N5O10P2 [cytosol] + H+ [cytosol] + Phosphate [cytosol]

176. Phosphatidylglycerophosphate transport via ABC system (n-C16:0, periplasm)
   ATP C10H12N5O13P3 [cytosol] + H2O [cytosol] + Phosphatidylglycerophosphate (dihexadecanoyl, n-C16:0) [cytosol] => ADP C10H12N5O10P2 [cytosol] + Phosphatidylglycerophosphate (dihexadecanoyl, n-C16:0) [periplasm] + H+ [cytosol] + Phosphate [cytosol]

177. Phosphatidylglycerophosphate transport via ABC system (n-C16:1, periplasm)
   ATP C10H12N5O13P3 [cytosol] + H2O [cytosol] + Phosphatidylglycerophosphate (dihexadec-9-enoyl, n-C16:1) [cytosol] => ADP C10H12N5O10P2 [cytosol] + H+ [cytosol] + Phosphatidylglycerophosphate (dihexadec-9-enoyl, n-C16:1) [periplasm] + Phosphate [cytosol]

178. Phosphatidylglycerophosphate transport via ABC system (n-C18:0, periplasm)
   ATP C10H12N5O13P3 [cytosol] + H2O [cytosol] + Phosphatidylglycerophosphate (dioctadecanoyl, n-C18:0) [cytosol] => ADP C10H12N5O10P2 [cytosol] + Phosphatidylglycerophosphate (dioctadecanoyl, n-C18:0) [periplasm] + H+ [cytosol] + Phosphate [cytosol]

179. Phosphatidylglycerophosphate transport via ABC system (n-C18:1, periplasm)
   ATP C10H12N5O13P3 [cytosol] + H2O [cytosol] + Phosphatidylglycerophosphate (dioctadec-11-enoyl, n-C18:1) [cytosol] => ADP C10H12N5O10P2 [cytosol] + H+ [cytosol] + Phosphatidylglycerophosphate (dioctadec-11-enoyl, n-C18:1) [periplasm] + Phosphate [cytosol]

180. L-phenylalanine reversible transport via proton symport (periplasm)
   H+ [periplasm] + phe-L [periplasm] <=> H+ [cytosol] + phe-L [cytosol]

181. Pantothenate sodium symporter (periplasm)
   Sodium [periplasm] + (R)-Pantothenate [periplasm] => Sodium [cytosol] + (R)-Pantothenate [cytosol]

182. Propanal transport via channel (periplasm)
   Propanal [cytosol] <=> Propanal [periplasm]

183. L-Prolinylglycine (Pro-Gly) transport via ABC system (periplasm)
   ATP C10H12N5O13P3 [cytosol] + H2O [cytosol] + L-Prolinylglycine [periplasm] => ADP C10H12N5O10P2 [cytosol] + H+ [cytosol] + Phosphate [cytosol] + L-Prolinylglycine [cytosol]

184. L-proline transport via ABC system (periplasm)
   ATP C10H12N5O13P3 [cytosol] + H2O [cytosol] + pro-L [periplasm] => ADP C10H12N5O10P2 [cytosol] + pro-L [cytosol] + H+ [cytosol] + Phosphate [cytosol]

185. L-proline reversible transport via proton symport (periplasm)
   H+ [periplasm] + pro-L [periplasm] <=> pro-L [cytosol] + H+ [cytosol]

186. Na+/Proline-L symporter (periplasm)
   Sodium [periplasm] + pro-L [periplasm] => pro-L [cytosol] + Sodium [cytosol]

187. Putrescine transport via ABC system (periplasm), EC 3.6.3.31
   ATP C10H12N5O13P3 [cytosol] + H2O [cytosol] + Putrescine [periplasm] => Putrescine [cytosol] + ADP C10H12N5O10P2 [cytosol] + H+ [cytosol] + Phosphate [cytosol]

188. Pyridoxamine import
   Pyridoxamine [periplasm] => Pyridoxamine [cytosol]

189. D-ribose transport via ABC system (periplasm), EC 3.6.3.17
   ATP C10H12N5O13P3 [cytosol] + H2O [cytosol] + rib-D [periplasm] => ADP C10H12N5O10P2 [cytosol] + H+ [cytosol] + rib-D [cytosol] + Phosphate [cytosol]

190. L-rhamnose transport via proton symport (periplasm)
   H+ [periplasm] + L-Rhamnose [periplasm] => H+ [cytosol] + L-Rhamnose [cytosol]

191. D-sorbitol transport via PEP:Pyr PTS (periplasm)
   Phosphoenolpyruvate [cytosol] + sbt-D [periplasm] => D-Sorbitol 6-phosphate [cytosol] + Pyruvate [cytosol]

192. L-serine reversible transport via proton symport (periplasm)
   H+ [periplasm] + ser-L [periplasm] <=> H+ [cytosol] + ser-L [cytosol]

193. L-serine via sodium symport (periplasm)
   Sodium [periplasm] + ser-L [periplasm] => Sodium [cytosol] + ser-L [cytosol]

194. Shikimate transport in via proton symport (periplasm)
   H+ [periplasm] + Shikimate [periplasm] => Shikimate [cytosol] + H+ [cytosol]

195. Spermidine transport via ABC system (periplasm), EC 3.6.3.31
   ATP C10H12N5O13P3 [cytosol] + H2O [cytosol] + Spermidine [periplasm] => ADP C10H12N5O10P2 [cytosol] + H+ [cytosol] + Spermidine [cytosol] + Phosphate [cytosol]

196. Succinate transport out via proton antiport (periplasm)
   Succinate [cytosol] + H+ [periplasm] => H+ [cytosol] + Succinate [periplasm]

197. Sulfoacetate transport via ABC system (periplasm)
   ATP C10H12N5O13P3 [cytosol] + H2O [cytosol] + Sulfoacetate [periplasm] => ADP C10H12N5O10P2 [cytosol] + H+ [cytosol] + Phosphate [cytosol] + Sulfoacetate [cytosol]

198. Taurine transport via ABC system (periplasm), EC 3.6.3.36
   ATP C10H12N5O13P3 [cytosol] + H2O [cytosol] + Taurine C2H7NO3S [periplasm] => ADP C10H12N5O10P2 [cytosol] + H+ [cytosol] + Taurine C2H7NO3S [cytosol] + Phosphate [cytosol]

199. Thiol:disulfide reductase (DsbC)
   Fused thiol:disulfide interchange protein (reduced) [cytosol] + Protein disulfide isomerase II (oxidized) [periplasm] => Protein disulfide isomerase II (reduced) [periplasm] + Fused thiol:disulfide interchange protein (oxidized) [cytosol]

200. Thiol:disulfide reductase (DsbG)
   Fused thiol:disulfide interchange protein (reduced) [cytosol] + Periplasmic disulfide isomerase/thiol-disulphide oxidase (oxidized) [periplasm] => Fused thiol:disulfide interchange protein (oxidized) [cytosol] + Periplasmic disulfide isomerase/thiol-disulphide oxidase (reduced) [periplasm]

201. Thiamine transport via ABC system (periplasm)
   ATP C10H12N5O13P3 [cytosol] + H2O [cytosol] + Thiamin [periplasm] => ADP C10H12N5O10P2 [cytosol] + H+ [cytosol] + Thiamin [cytosol] + Phosphate [cytosol]

202. L-threonine transport via ABC system (periplasm)
   ATP C10H12N5O13P3 [cytosol] + H2O [cytosol] + thr-L [periplasm] => ADP C10H12N5O10P2 [cytosol] + thr-L [cytosol] + H+ [cytosol] + Phosphate [cytosol]

203. L-threonine reversible transport via proton symport (periplasm)
   H+ [periplasm] + thr-L [periplasm] <=> thr-L [cytosol] + H+ [cytosol]

204. L-threonine  via sodium symport (periplasm)
   Sodium [periplasm] + thr-L [periplasm] => thr-L [cytosol] + Sodium [cytosol]

205. Thymine transport out via proton antiport (periplasm)
   Thymine C5H6N2O2 [cytosol] + H+ [periplasm] => Thymine C5H6N2O2 [periplasm] + H+ [cytosol]

206. Trehalose transport via PEP:Pyr PTS (periplasm), EC 2.7.1.69
   Phosphoenolpyruvate [cytosol] + Trehalose [periplasm] => Alpha,alpha'-Trehalose 6-phosphate [cytosol] + Pyruvate [cytosol]

207. L-tryptophan reversible transport via proton symport (periplasm)
   H+ [periplasm] + trp-L [periplasm] <=> trp-L [cytosol] + H+ [cytosol]

208. L-tyrosine reversible transport via proton symport (periplasm)
   H+ [periplasm] + tyr-L [periplasm] <=> tyr-L [cytosol] + H+ [cytosol]

209. Uracil transport in via proton symport (periplasm)
   H+ [periplasm] + Uracil [periplasm] => H+ [cytosol] + Uracil [cytosol]

210. Urea transport via facilitate diffusion (periplasm)
   Urea CH4N2O [periplasm] <=> Urea CH4N2O [cytosol]

211. Uridine transport in via proton symport (periplasm)
   H+ [periplasm] + Uridine [periplasm] => H+ [cytosol] + Uridine [cytosol]

212. L-valine reversible transport via proton symport (periplasm)
   H+ [periplasm] + val-L [periplasm] <=> H+ [cytosol] + val-L [cytosol]

213. Xanthine transport in via proton symport (periplasm)
   H+ [periplasm] + Xanthine [periplasm] => H+ [cytosol] + Xanthine [cytosol]

214. Xanthine reversible transport (periplasm)
   Xanthine [periplasm] <=> Xanthine [cytosol]

215. Xanthosine transport via proton symport (periplasm)
   H+ [periplasm] + Xanthosine [periplasm] <=> H+ [cytosol] + Xanthosine [cytosol]

216. L-xylulose transport in via proton symport (periplasm)
   H+ [periplasm] + xylu-L [periplasm] => H+ [cytosol] + xylu-L [cytosol]

217. D-xylose transport via ABC system (periplasm)
   ATP C10H12N5O13P3 [cytosol] + H2O [cytosol] + xyl-D [periplasm] => ADP C10H12N5O10P2 [cytosol] + H+ [cytosol] + xyl-D [cytosol] + Phosphate [cytosol]

218. D-xylose transport in via proton symport (periplasm)
   H+ [periplasm] + xyl-D [periplasm] => H+ [cytosol] + xyl-D [cytosol]

219. Arginine/agmatine antiport (periplasm)
   Agmatine [cytosol] + arg-L [periplasm] <=> Agmatine [periplasm] + arg-L [cytosol]

220. Arginine/ornithine antiporter (periplasm)
   Ornithine [cytosol] + arg-L [periplasm] <=> Ornithine [periplasm] + arg-L [cytosol]

221. L-arginine transport out via proton antiport (cytoplasm to periplasm)
   arg-L [cytosol] + H+ [periplasm] => H+ [cytosol] + arg-L [periplasm]

222. L-arginine transport via ABC system (periplasm), EC 3.6.3.21
   ATP C10H12N5O13P3 [cytosol] + H2O [cytosol] + arg-L [periplasm] => ADP C10H12N5O10P2 [cytosol] + H+ [cytosol] + arg-L [cytosol] + Phosphate [cytosol]

223. Ornithine transport via ABC system (periplasm), EC 3.6.3.21
   ATP C10H12N5O13P3 [cytosol] + H2O [cytosol] + Ornithine [periplasm] => ADP C10H12N5O10P2 [cytosol] + H+ [cytosol] + Phosphate [cytosol] + Ornithine [cytosol]

224. Citrate transport out via proton antiport (periplasm)
   Citrate [cytosol] + H+ [periplasm] => Citrate [periplasm] + H+ [cytosol]

225. Citrate transport via succinate antiport (periplasm)
   Succinate [cytosol] + Citrate [periplasm] => Succinate [periplasm] + Citrate [cytosol]

226. L-cysteine export via ABC system (cytoplasm to periplasm), EC 3.6.3.21
   ATP C10H12N5O13P3 [cytosol] + cys-L [cytosol] + H2O [cytosol] => ADP C10H12N5O10P2 [cytosol] + cys-L [periplasm] + H+ [cytosol] + Phosphate [cytosol]

227. L-cysteine uptake via ABC system (periplasm), EC 3.6.3.21
   ATP C10H12N5O13P3 [cytosol] + H2O [cytosol] + cys-L [periplasm] => ADP C10H12N5O10P2 [cytosol] + H+ [cytosol] + cys-L [cytosol] + Phosphate [cytosol]

228. Lactose transport via proton aniport (periplasm)
   Lactose C12H22O11 [cytosol] + H+ [periplasm] => H+ [cytosol] + Lactose C12H22O11 [periplasm]

229. Lactose transport via proton symport (periplasm)
   H+ [periplasm] + Lactose C12H22O11 [periplasm] <=> H+ [cytosol] + Lactose C12H22O11 [cytosol]

230. L-lysine transport via ABC system (periplasm), EC 3.6.3.21
   ATP C10H12N5O13P3 [cytosol] + H2O [cytosol] + lys-L [periplasm] => ADP C10H12N5O10P2 [cytosol] + H+ [cytosol] + Phosphate [cytosol] + lys-L [cytosol]

231. L-lysine transport out via proton antiport (cytoplasm to periplasm)
   lys-L [cytosol] + H+ [periplasm] => H+ [cytosol] + lys-L [periplasm]